A KEGG organism pathway
Organism: Paraburkholderia sp. 22B1P (Prokaryotes > Bacteria > Betaproteobacteria > Paraburkholderia)
Derived from the reference map by orthology, which does not show that the pathway is active here.
Only part of this genome's gene assignments is listed here. (part 4 of 10)

## Reaction sequence 44
4. Molybdopterin <=> Adenylated molybdopterin. ATP + Molybdopterin <=> Diphosphate + Adenylated molybdopterin (R09726, EC 2.7.7.75). Catalysed by molybdopterin adenylyltransferase: mog (PBP221_08390).
5. Adenylated molybdopterin <=> Molybdoenzyme molybdenum cofactor. Adenylated molybdopterin + Molybdate <=> Molybdoenzyme molybdenum cofactor + AMP + H2O (R09735, EC 2.10.1.1). Catalysed by molybdopterin molybdotransferase: PBP221_08810, PBP221_18310.

## Reaction sequence 45
1. IMP <=> N6-(1,2-Dicarboxyethyl)-AMP. GTP + IMP + L-Aspartate <=> GDP + Orthophosphate + N6-(1,2-Dicarboxyethyl)-AMP (R01135, EC 6.3.4.4). Catalysed by adenylosuccinate synthase: PBP221_11940, PBP221_47230.
2. N6-(1,2-Dicarboxyethyl)-AMP <=> AMP. N6-(1,2-Dicarboxyethyl)-AMP <=> Fumarate + AMP (R01083, EC 4.3.2.2). Catalysed by adenylosuccinate lyase: purB.
3. AMP <=> ADP. ATP + AMP <=> 2 ADP (R00127, EC 2.7.4.3). Catalysed by adenylate kinase: adk (PBP221_05610).
4. ADP <=> ATP. ATP + NDP <=> ADP + Nucleoside triphosphate (R00331, EC 2.7.4.6). Catalysed by nucleoside-diphosphate kinase: ndk.

## Reaction sequence 46
1. D-Ribulose 5-phosphate <=> D-Arabinose 5-phosphate. D-Arabinose 5-phosphate <=> D-Ribulose 5-phosphate (R01530, EC 5.3.1.13). Catalysed by arabinose-5-phosphate isomerase: PBP221_03450, PBP221_84650.
2. D-Arabinose 5-phosphate <=> 3-Deoxy-D-manno-octulosonate 8-phosphate. 3-Deoxy-D-manno-octulosonate 8-phosphate + Orthophosphate <=> Phosphoenolpyruvate + D-Arabinose 5-phosphate + H2O (R03254, EC 2.5.1.55). Catalysed by 2-dehydro-3-deoxyphosphooctonate aldolase (KDO 8-P synthase): kdsA (PBP221_11620), kdsA (PBP221_84680).
3. 3-Deoxy-D-manno-octulosonate 8-phosphate <=> 3-Deoxy-D-manno-octulosonate. 3-Deoxy-D-manno-octulosonate 8-phosphate + H2O <=> 3-Deoxy-D-manno-octulosonate + Orthophosphate (R03350, EC 3.1.3.45). Catalysed by 3-deoxy-D-manno-octulosonate 8-phosphate phosphatase (KDO 8-P phosphatase): PBP221_03440, PBP221_84670.
4. 3-Deoxy-D-manno-octulosonate <=> CMP-3-deoxy-D-manno-octulosonate. CTP + 3-Deoxy-D-manno-octulosonate <=> Diphosphate + CMP-3-deoxy-D-manno-octulosonate (R03351, EC 2.7.7.38). Catalysed by 3-deoxy-manno-octulosonate cytidylyltransferase (CMP-KDO synthetase): kdsB (PBP221_05630), kdsB (PBP221_84660).

## Reaction sequence 47
1. beta-D-Glucose 6-phosphate <=> D-Glucono-1,5-lactone 6-phosphate. Reaction R02736 (zwf), as in step 1 of reaction sequence 7.
2. D-Glucono-1,5-lactone 6-phosphate <=> 6-Phospho-D-gluconate. Reaction R02035 (pgl, PBP221_23130, PBP221_72740), as in step 2 of reaction sequence 7.
3. 6-Phospho-D-gluconate <=> 2-Dehydro-3-deoxy-6-phospho-D-gluconate. 6-Phospho-D-gluconate <=> 2-Dehydro-3-deoxy-6-phospho-D-gluconate + H2O (R02036, EC 4.2.1.12). Catalysed by phosphogluconate dehydratase: edd (PBP221_27630).
4. 2-Dehydro-3-deoxy-6-phospho-D-gluconate <=> D-Glyceraldehyde 3-phosphate + Pyruvate (R05605, EC 4.1.2.14). Catalysed by 2-dehydro-3-deoxyphosphogluconate aldolase / (4S)-4-hydroxy-2-oxoglutarate aldolase: eda (PBP221_27620).

## Reaction sequence 48
1. Sulfate <=> Adenylyl sulfate. ATP + Sulfate <=> Diphosphate + Adenylyl sulfate (R00529, EC 2.7.7.4). Catalysed by sulfate adenylyltransferase subunit 1: PBP221_24500; sulfate adenylyltransferase subunit 2: cysD (PBP221_24510).
2. Adenylyl sulfate <=> 3'-Phosphoadenylyl sulfate. ATP + Adenylyl sulfate <=> ADP + 3'-Phosphoadenylyl sulfate (R00509, EC 2.7.1.25). Catalysed by adenylylsulfate kinase: cysC (PBP221_25390).
3. 3'-Phosphoadenylyl sulfate <=> Sulfite. Thioredoxin + 3'-Phosphoadenylyl sulfate <=> Thioredoxin disulfide + Sulfite + Adenosine 3',5'-bisphosphate (R02021, EC 1.8.4.8). Catalysed by phosphoadenosine phosphosulfate reductase: PBP221_24520.
4. Sulfite <=> Hydrogen sulfide. Hydrogen sulfide + 3 NADP+ + 3 H2O <=> Sulfite + 3 NADPH + 3 H+ (R00858, EC 1.8.1.2). Catalysed by sulfite reductase (NADPH) flavoprotein alpha-component: PBP221_66890; sulfite reductase (NADPH) hemoprotein beta-component: PBP221_24540, PBP221_69260.

## Reaction sequence 49
1. alpha-D-Glucose <=> alpha-D-Glucose 6-phosphate. ATP + alpha-D-Glucose <=> ADP + alpha-D-Glucose 6-phosphate (R01786, EC 2.7.1.2). Catalysed by glucokinase: PBP221_06770. Alternatively: Polyphosphate + alpha-D-Glucose <=> Polyphosphate + alpha-D-Glucose 6-phosphate (R02189, EC 2.7.1.63). Catalysed by polyphosphate glucokinase: PBP221_25690.
2. alpha-D-Glucose 6-phosphate <=> D-Glucose 1-phosphate. D-Glucose 1-phosphate <=> alpha-D-Glucose 6-phosphate (R00959, EC 5.4.2.2). Catalysed by phosphomannomutase / phosphoglucomutase: PBP221_24850.
3. D-Glucose 1-phosphate <=> UDP-glucose. UTP + D-Glucose 1-phosphate <=> Diphosphate + UDP-glucose (R00289, EC 2.7.7.9). Catalysed by UTP--glucose-1-phosphate uridylyltransferase: galU (PBP221_10050), galU (PBP221_16210), galU (PBP221_26560), PBP221_84910.

## Reaction sequence 50
1. Glycine + Lipoylprotein <=> [Protein]-S8-aminomethyldihydrolipoyllysine + CO2 (R03425, EC 1.4.4.2). Catalysed by glycine cleavage system P protein (glycine dehydrogenase): gcvP (PBP221_32140).
2. [Protein]-S8-aminomethyldihydrolipoyllysine + Tetrahydrofolate <=> Dihydrolipoylprotein + 5,10-Methylenetetrahydrofolate + Ammonia (R04125, EC 2.1.2.10). Catalysed by glycine cleavage system T protein (aminomethyltransferase): gcvT (PBP221_32120).
3. Dihydrolipoylprotein <=> Lipoylprotein. Dihydrolipoylprotein + NAD+ <=> Lipoylprotein + NADH + H+ (R03815, EC 1.8.1.4). Catalysed by dihydrolipoyl dehydrogenase: lpdA, PBP221_46650.
4. From the substrate of step 2: Glycine + Tetrahydrofolate <=> Ammonia + 5,10-Methylenetetrahydrofolate. Glycine + Tetrahydrofolate + NAD+ <=> 5,10-Methylenetetrahydrofolate + Ammonia + CO2 + NADH + H+ (R01221, EC 1.4.1.27). Catalysed by glycine cleavage system P protein (glycine dehydrogenase): gcvP; dihydrolipoyl dehydrogenase: lpdA, PBP221_46650; glycine cleavage system T protein (aminomethyltransferase): gcvT; glycine cleavage system H protein: gcvH (PBP221_32130).

## Reaction sequence 51
1. Catechol <=> cis,cis-Muconate. Catechol + Oxygen <=> cis,cis-Muconate (R00817, EC 1.13.11.1). Catalysed by catechol 1,2-dioxygenase: catA (PBP221_55940).
2. cis,cis-Muconate <=> (S)-5-Oxo-2,5-dihydrofuran-2-acetate (R06989, EC 5.5.1.1). Catalysed by muconate cycloisomerase: PBP221_55950.
3. (S)-5-Oxo-2,5-dihydrofuran-2-acetate <=> 2-Oxo-2,3-dihydrofuran-5-acetate (R06990, EC 5.3.3.4). Catalysed by muconolactone D-isomerase: catC (PBP221_55930).
4. 2-Oxo-2,3-dihydrofuran-5-acetate <=> 3-Oxoadipate. 2-Oxo-2,3-dihydrofuran-5-acetate + H2O <=> 3-Oxoadipate (R02991, EC 3.1.1.24). Catalysed by 3-oxoadipate enol-lactonase: PBP221_02280, pcaD (PBP221_54530), PBP221_58850, PBP221_62970.

## Reaction sequence 52
1. 3-Methyl-2-oxobutanoic acid + Acetyl-CoA <=> alpha-Isopropylmalate. alpha-Isopropylmalate + CoA <=> Acetyl-CoA + 3-Methyl-2-oxobutanoic acid + H2O (R01213, EC 2.3.3.13). Catalysed by 2-isopropylmalate synthase: leuA (PBP221_03180), PBP221_22470.
2. alpha-Isopropylmalate => (2R,3S)-3-Isopropylmalate. alpha-Isopropylmalate <=> 2-Isopropylmaleate + H2O (R03968, EC 4.2.1.33). Catalysed by 3-isopropylmalate/(R)-2-methylmalate dehydratase large subunit: leuC (PBP221_35850), leuC (PBP221_66570), leuC (PBP221_68260), PBP221_70480, PBP221_80620, leuC (PBP221_85750), PBP221_86160; 3-isopropylmalate/(R)-2-methylmalate dehydratase small subunit: leuD (PBP221_35870), leuD (PBP221_66580), leuD (PBP221_68250), PBP221_70490, leuD (PBP221_85760), PBP221_86320. Then: (2R,3S)-3-Isopropylmalate <=> 2-Isopropylmaleate + H2O (R04001, EC 4.2.1.33). Catalysed by 3-isopropylmalate/(R)-2-methylmalate dehydratase large subunit: leuC, PBP221_70480, PBP221_80620, PBP221_86160; 3-isopropylmalate/(R)-2-methylmalate dehydratase small subunit: leuD, PBP221_70490, PBP221_86320.
3. (2R,3S)-3-Isopropylmalate <=> 4-Methyl-2-oxopentanoate. (2R,3S)-3-Isopropylmalate + NAD+ <=> (2S)-2-Isopropyl-3-oxosuccinate + NADH + H+ (R04426, EC 1.1.1.85). Catalysed by 3-isopropylmalate dehydrogenase: leuB (PBP221_35880), leuB (PBP221_66590). Then: 4-Methyl-2-oxopentanoate + CO2 <=> (2S)-2-Isopropyl-3-oxosuccinate (R01652). Non-enzymatic.

## Reaction sequence 53 (genes listed for only part of it)
1. Acetyl-CoA <=> Malonyl-CoA. ATP + Acetyl-CoA + HCO3- <=> ADP + Orthophosphate + Malonyl-CoA (R00742, EC 6.4.1.2). Catalysed by acetyl-CoA carboxylase, biotin carboxylase subunit: accC (PBP221_28110); acetyl-CoA carboxylase carboxyl transferase subunit alpha: PBP221_12160; acetyl-CoA carboxylase carboxyl transferase subunit beta: accD (PBP221_35960); acetyl-CoA carboxylase biotin carboxyl carrier protein: accB (PBP221_28100).
2. Malonyl-CoA <=> Malonyl-[acyl-carrier protein]. Malonyl-CoA + Acyl-carrier protein <=> CoA + Malonyl-[acyl-carrier protein] (R01626, EC 2.3.1.39). Catalysed by [acyl-carrier-protein] S-malonyltransferase: fabD (PBP221_08950).
3. From the substrate of step 1: Acetyl-CoA <=> Acetyl-[acyl-carrier protein]. Reaction R01624.
4. Acetyl-[acyl-carrier protein] + Malonyl-[acyl-carrier protein] <=> Acetoacetyl-[acp]. Reaction R04355 (PBP221_07550, PBP221_07590, PBP221_07580, fabF), as in step 1 of reaction sequence 1.
Alternative to steps 3-4: Acetyl-CoA + Malonyl-[acyl-carrier protein] <=> Acetoacetyl-[acp]. Acetyl-CoA + Malonyl-[acyl-carrier protein] <=> Acetoacetyl-[acp] + CoA + CO2 (R10707, EC 2.3.1.180). Catalysed by 3-oxoacyl-[acyl-carrier-protein] synthase III: PBP221_08940.

## Reaction sequence 54
1. D-Glucose 1-phosphate <=> dTDP-glucose. dTTP + D-Glucose 1-phosphate <=> Diphosphate + dTDP-glucose (R02328, EC 2.7.7.24). Catalysed by glucose-1-phosphate thymidylyltransferase: rfbA (PBP221_25260), rfbA (PBP221_61980), rfbA (PBP221_84780).
2. dTDP-glucose <=> dTDP-4-oxo-6-deoxy-D-glucose. dTDP-glucose <=> dTDP-4-oxo-6-deoxy-D-glucose + H2O (R06513, EC 4.2.1.46). Catalysed by dTDP-glucose 4,6-dehydratase: rfbB (PBP221_25270), rfbB (PBP221_61990), rfbB (PBP221_84810).
3. dTDP-4-oxo-6-deoxy-D-glucose <=> dTDP-4-dehydro-beta-L-rhamnose (R06514, EC 5.1.3.13). Catalysed by dTDP-4-dehydrorhamnose 3,5-epimerase: PBP221_25120, rfbC (PBP221_25250), rfbC (PBP221_84790).
4. dTDP-4-dehydro-beta-L-rhamnose <=> dTDP-L-rhamnose. dTDP-L-rhamnose + NADP+ <=> dTDP-4-dehydro-beta-L-rhamnose + NADPH + H+ (R02777, EC 1.1.1.133). Catalysed by dTDP-4-dehydrorhamnose reductase: PBP221_21990, rfbD (PBP221_25240), rfbD (PBP221_84800).

## Reaction sequence 55
1. Octanoyl-[acp] <=> [Lipoyl-carrier protein E2]-N6-octanoyl-L-lysine. Octanoyl-[acp] + Lipoyl-carrier protein E2 <=> [Lipoyl-carrier protein E2]-N6-octanoyl-L-lysine + Acyl-carrier protein (R12427, EC 2.3.1.181). Catalysed by lipoyl(octanoyl) transferase: lipB (PBP221_02530).
2. [Lipoyl-carrier protein E2]-N6-octanoyl-L-lysine <=> Enzyme N6-(dihydrolipoyl)lysine. [Lipoyl-carrier protein E2]-N6-octanoyl-L-lysine + [Fe-S] cluster scaffold protein carrying a [4Fe-4S]2+ cluster + 2 S-Adenosyl-L-methionine + 2 Reduced [2Fe-2S] ferredoxin + 8 H+ <=> Enzyme N6-(dihydrolipoyl)lysine + [Fe-S] cluster scaffold protein + 2 Hydrogen sulfide + 4 Fe2+ + 2 L-Methionine + 2 5'-Deoxyadenosine + 2 Oxidized [2Fe-2S] ferredoxin (R12423, EC 2.8.1.8). Catalysed by lipoyl synthase: lipA (PBP221_02540), lipA (PBP221_51610).
3. From the substrate of step 1: Octanoyl-[acp] <=> [Glycine cleavage system H]-N6-octanoyl-L-lysine. Octanoyl-[acp] + Glycine cleavage system H <=> [Glycine cleavage system H]-N6-octanoyl-L-lysine + Acyl-carrier protein (R12428, EC 2.3.1.181). Catalysed by lipoyl(octanoyl) transferase: lipB.
4. [Glycine cleavage system H]-N6-octanoyl-L-lysine <=> Dihydrolipoylprotein. [Glycine cleavage system H]-N6-octanoyl-L-lysine + [Fe-S] cluster scaffold protein carrying a [4Fe-4S]2+ cluster + 2 S-Adenosyl-L-methionine + 2 Reduced [2Fe-2S] ferredoxin + 8 H+ <=> Dihydrolipoylprotein + [Fe-S] cluster scaffold protein + 2 Hydrogen sulfide + 4 Fe2+ + 2 L-Methionine + 2 5'-Deoxyadenosine + 2 Oxidized [2Fe-2S] ferredoxin (R12424, EC 2.8.1.8). Catalysed by lipoyl synthase: lipA.

## Reaction sequence 56
1. GMP <=> Guanosine. GMP + H2O <=> Guanosine + Orthophosphate (R01227, EC 3.1.3.5). Catalysed by 5'-nucleotidase: PBP221_03850; 5'/3'-nucleotidase: surE.
2. Guanosine <=> Guanine. Guanosine + Orthophosphate <=> Guanine + alpha-D-Ribose 1-phosphate (R02147, EC 2.4.2.1). Catalysed by purine-nucleoside/S-methyl-5'-thioadenosine phosphorylase / adenosine deaminase: pgeF; purine/pyrimidine-nucleoside phosphorylase: PBP221_71390.
3. Guanine <=> Xanthine. Guanine + H2O <=> Xanthine + Ammonia (R01676, EC 3.5.4.3). Catalysed by guanine deaminase: guaD (PBP221_07680), PBP221_79260.
4. Xanthine <=> Urate. Reaction R02103 (PBP221_40370, PBP221_49720, PBP221_57630, PBP221_86350, PBP221_86440, PBP221_40380, PBP221_49730, PBP221_57640, PBP221_86360, PBP221_86450, xdhA, xdhB), as in step 1 of reaction sequence 28.

## Reaction sequence 57
1. 1,6-Anhydro-N-acetyl-beta-muramate <=> N-Acetylmuramic acid 6-phosphate. ATP + 1,6-Anhydro-N-acetyl-beta-muramate + H2O <=> ADP + N-Acetylmuramic acid 6-phosphate (R12755, EC 2.7.1.170). Catalysed by anhydro-N-acetylmuramic acid kinase: PBP221_27440.
2. N-Acetylmuramic acid 6-phosphate <=> N-Acetylmuramate. N-Acetylmuramic acid 6-phosphate + H2O <=> N-Acetylmuramate + Orthophosphate (R11785, EC 3.1.3.105). Catalysed by N-acetyl-D-muramate 6-phosphate phosphatase: PBP221_07940.
3. N-Acetylmuramate <=> N-Acetylmuramic acid alpha-1-phosphate. N-Acetylmuramate + ATP <=> N-Acetylmuramic acid alpha-1-phosphate + ADP (R11024, EC 2.7.1.221). Catalysed by N-acetylmuramate 1-kinase: PBP221_04110.
4. N-Acetylmuramic acid alpha-1-phosphate <=> UDP-N-acetylmuramate. N-Acetylmuramic acid alpha-1-phosphate + UTP <=> UDP-N-acetylmuramate + Diphosphate (R11025, EC 2.7.7.99). Catalysed by N-acetyl-alpha-D-muramate 1-phosphate uridylyltransferase: PBP221_04100.

## Reaction sequence 58
1. 3-Phospho-D-glycerate <=> 3-Phosphonooxypyruvate. 3-Phospho-D-glycerate + NAD+ <=> 3-Phosphonooxypyruvate + NADH + H+ (R01513, EC 1.1.1.95). Catalysed by D-3-phosphoglycerate dehydrogenase / 2-oxoglutarate reductase: PBP221_00230.
2. 3-Phosphonooxypyruvate <=> O-Phospho-L-serine. O-Phospho-L-serine + 2-Oxoglutarate <=> 3-Phosphonooxypyruvate + L-Glutamate (R04173, EC 2.6.1.52). Catalysed by phosphoserine aminotransferase: serC (PBP221_07990).
3. O-Phospho-L-serine <=> L-Serine. O-Phospho-L-serine + H2O <=> L-Serine + Orthophosphate (R00582, EC 3.1.3.3). Catalysed by phosphoserine phosphatase: serB (PBP221_17840).

## Reaction sequence 59
1. Chorismate <=> Prephenate (R01715, EC 5.4.99.5). Catalysed by chorismate mutase: PBP221_07290; chorismate mutase / prephenate dehydratase: pheA (PBP221_08000).
2. Prephenate <=> Phenylpyruvate. Prephenate <=> Phenylpyruvate + H2O + CO2 (R01373, EC 4.2.1.51, 4.2.1.91). Catalysed by cyclohexadienyl dehydratase: PBP221_32250; chorismate mutase / prephenate dehydratase: pheA.
3. Phenylpyruvate <=> L-Phenylalanine. L-Phenylalanine + 2-Oxoglutarate <=> Phenylpyruvate + L-Glutamate (R00694, EC 2.6.1.57, 2.6.1.9). Catalysed by histidinol-phosphate aminotransferase: hisC; aromatic-amino-acid transaminase: PBP221_13010, PBP221_21890, PBP221_45580.

## Reaction sequence 60
1. L-Glutamate <=> L-Glutamyl 5-phosphate. ATP + L-Glutamate <=> ADP + L-Glutamyl 5-phosphate (R00239, EC 2.7.2.11). Catalysed by glutamate 5-kinase: proB (PBP221_28310).
2. L-Glutamyl 5-phosphate <=> L-Glutamate 5-semialdehyde. L-Glutamate 5-semialdehyde + Orthophosphate + NADP+ <=> L-Glutamyl 5-phosphate + NADPH + H+ (R03313, EC 1.2.1.41). Catalysed by glutamate-5-semialdehyde dehydrogenase: PBP221_27670.
3. L-Glutamate 5-semialdehyde <=> (S)-1-Pyrroline-5-carboxylate. L-Glutamate 5-semialdehyde <=> (S)-1-Pyrroline-5-carboxylate + H2O (R03314). Non-enzymatic.
4. (S)-1-Pyrroline-5-carboxylate <=> L-Proline. L-Proline + NADP+ <=> (S)-1-Pyrroline-5-carboxylate + NADPH + H+ (R01251, EC 1.5.1.2). Catalysed by pyrroline-5-carboxylate reductase: proC (PBP221_26980), PBP221_64370.

## Reaction sequence 61
1. Choline <=> Betaine aldehyde. Choline + Acceptor <=> Betaine aldehyde + Reduced acceptor (R01025, EC 1.1.99.1). Catalysed by choline dehydrogenase: betA (PBP221_37260), betA (PBP221_43040).
2. Betaine aldehyde <=> Betaine. Betaine aldehyde + NAD+ + H2O <=> Betaine + NADH + 2 H+ (R02565, EC 1.2.1.8). Catalysed by betaine-aldehyde dehydrogenase: betB (PBP221_43050), PBP221_74880. Alternatively: Betaine aldehyde + NADP+ + H2O <=> Betaine + NADPH + 2 H+ (R02566, EC 1.2.1.8). Catalysed by betaine-aldehyde dehydrogenase: betB, PBP221_74880.

## Reaction sequence 62
1. Phosphatidate <=> CDP-diacylglycerol. CTP + Phosphatidate <=> Diphosphate + CDP-diacylglycerol (R01799, EC 2.7.7.41). Catalysed by phosphatidate cytidylyltransferase: PBP221_12720.
2. CDP-diacylglycerol <=> Phosphatidylserine. CDP-diacylglycerol + L-Serine <=> CMP + Phosphatidylserine (R01800, EC 2.7.8.8). Catalysed by CDP-diacylglycerol---serine O-phosphatidyltransferase: pssA (PBP221_22500), PBP221_72510.
3. Phosphatidylserine <=> Phosphatidylethanolamine. Phosphatidylserine <=> Phosphatidylethanolamine + CO2 (R02055, EC 4.1.1.65). Catalysed by phosphatidylserine decarboxylase: PBP221_22510.

## Reaction sequence 63
1. Carbamoyl phosphate + L-Ornithine <=> L-Citrulline. Carbamoyl phosphate + L-Ornithine <=> Orthophosphate + L-Citrulline (R01398, EC 2.1.3.3). Catalysed by ornithine carbamoyltransferase: argF (PBP221_05540), PBP221_48950.
2. L-Citrulline + L-Aspartate <=> N-(L-Arginino)succinate. ATP + L-Citrulline + L-Aspartate <=> AMP + Diphosphate + N-(L-Arginino)succinate (R01954, EC 6.3.4.5). Catalysed by argininosuccinate synthase: argG (PBP221_44850).
3. N-(L-Arginino)succinate <=> L-Arginine + Fumarate. N-(L-Arginino)succinate <=> Fumarate + L-Arginine (R01086, EC 4.3.2.1). Catalysed by argininosuccinate lyase: argH (PBP221_24020).

## Reaction sequence 64 (genes listed for only part of it)
1. Ectoine <=> N(alpha)-Acetyl-L-2,4-diaminobutyrate. Ectoine + H2O <=> N(alpha)-Acetyl-L-2,4-diaminobutyrate (R09800, EC 3.5.4.44). Catalysed by ectoine hydrolase: doeA (PBP221_53210).
2. N(alpha)-Acetyl-L-2,4-diaminobutyrate <=> L-2,4-Diaminobutanoate. N(alpha)-Acetyl-L-2,4-diaminobutyrate + H2O <=> L-2,4-Diaminobutanoate + Acetate (R09801, EC 3.5.1.125). Catalysed by N2-acetyl-L-2,4-diaminobutanoate deacetylase: doeB (PBP221_53200).
3. L-2,4-Diaminobutanoate <=> L-Aspartate 4-semialdehyde. L-Glutamate + L-Aspartate 4-semialdehyde <=> 2-Oxoglutarate + L-2,4-Diaminobutanoate (R06977, EC 2.6.1.76). Catalysed by L-2,4-diaminobutyrate transaminase: PBP221_53170.
4. L-Aspartate 4-semialdehyde <=> L-Aspartate. Reaction R09805.

## Reaction sequence 65
1. D-Fructose 6-phosphate <=> D-Mannose 6-phosphate. D-Mannose 6-phosphate <=> D-Fructose 6-phosphate (R00772, EC 5.3.1.8). Catalysed by mannose-1-phosphate guanylyltransferase / mannose-6-phosphate isomerase: PBP221_16420, PBP221_24960, PBP221_26510, PBP221_38250.
2. D-Mannose 6-phosphate <=> D-Mannose 1-phosphate (R01818, EC 5.4.2.8). Catalysed by phosphomannomutase / phosphoglucomutase: PBP221_24850.
3. D-Mannose 1-phosphate <=> GDP-mannose. GTP + D-Mannose 1-phosphate <=> Diphosphate + GDP-mannose (R00885, EC 2.7.7.13). Catalysed by mannose-1-phosphate guanylyltransferase / mannose-6-phosphate isomerase: PBP221_16420, PBP221_24960, PBP221_26510, PBP221_38250.

## Reaction sequence 66
1. GDP-mannose <=> GDP-4-dehydro-6-deoxy-D-mannose. GDP-mannose <=> GDP-4-dehydro-6-deoxy-D-mannose + H2O (R00888, EC 4.2.1.47). Catalysed by GDPmannose 4,6-dehydratase: gmd (PBP221_16290), gmd (PBP221_26470), gmd (PBP221_61890).
2. GDP-4-dehydro-6-deoxy-D-mannose <=> GDP-6-deoxy-D-talose. GDP-6-deoxy-D-talose + NAD+ <=> GDP-4-dehydro-6-deoxy-D-mannose + NADH + H+ (R03396, EC 1.1.1.135). Catalysed by GDP-6-deoxy-D-talose 4-dehydrogenase: PBP221_25280. Alternatively: GDP-6-deoxy-D-talose + NADP+ <=> GDP-4-dehydro-6-deoxy-D-mannose + NADPH + H+ (R03398, EC 1.1.1.135). Catalysed by GDP-6-deoxy-D-talose 4-dehydrogenase: PBP221_25280.

## Reaction sequence 67
1. L-Serine <=> O-Acetyl-L-serine. L-Serine + Acetyl-CoA <=> O-Acetyl-L-serine + CoA (R00586, EC 2.3.1.30). Catalysed by serine O-acetyltransferase: cysE (PBP221_12090), PBP221_54620.
2. O-Acetyl-L-serine + Hydrogen sulfide <=> L-Cysteine. O-Acetyl-L-serine + Hydrogen sulfide <=> L-Cysteine + Acetate (R00897, EC 2.5.1.47). Catalysed by cysteine synthase: PBP221_69840.

## Reaction sequence 68
1. L-Glutamate <=> gamma-L-Glutamyl-L-cysteine. ATP + L-Glutamate + L-Cysteine <=> ADP + Orthophosphate + gamma-L-Glutamyl-L-cysteine (R00894, EC 6.3.2.2). Catalysed by glutamate---cysteine ligase: gshA (PBP221_02720), gshA (PBP221_32900); glutamate---cysteine ligase / carboxylate-amine ligase: PBP221_32660, PBP221_48810.
2. gamma-L-Glutamyl-L-cysteine <=> Glutathione. ATP + gamma-L-Glutamyl-L-cysteine + Glycine <=> ADP + Orthophosphate + Glutathione (R00497, EC 6.3.2.3). Catalysed by glutathione synthase: gshB (PBP221_02730).

## Reaction sequence 69
1. Acetyl-CoA <=> Acetyl phosphate. Acetyl-CoA + Orthophosphate <=> CoA + Acetyl phosphate (R00230, EC 2.3.1.8). Catalysed by phosphate acetyltransferase: PBP221_38860.
2. Acetyl phosphate <=> Acetate. ATP + Acetate <=> ADP + Acetyl phosphate (R00315, EC 2.7.2.1). Catalysed by acetate kinase: PBP221_38850.

## Reaction sequence 70
1. L-Proline <=> (S)-1-Pyrroline-5-carboxylate. L-Proline + Quinone <=> (S)-1-Pyrroline-5-carboxylate + Hydroquinone (R01253, EC 1.5.5.2). Catalysed by RHH-type transcriptional regulator, proline utilization regulon repressor / proline dehydrogenase / delta 1-pyrroline-5-carboxylate dehydrogenase: putA (PBP221_32190), putA (PBP221_66240).
2. (S)-1-Pyrroline-5-carboxylate <=> L-Glutamate 5-semialdehyde. L-Glutamate 5-semialdehyde <=> (S)-1-Pyrroline-5-carboxylate + H2O (R03314). Non-enzymatic.
3. L-Glutamate 5-semialdehyde <=> L-Glutamate. L-Glutamate 5-semialdehyde + NADP+ + H2O <=> L-Glutamate + NADPH + H+ (R13148, EC 1.2.1.88). Catalysed by 1-pyrroline-5-carboxylate dehydrogenase: pruA (PBP221_66190); RHH-type transcriptional regulator, proline utilization regulon repressor / proline dehydrogenase / delta 1-pyrroline-5-carboxylate dehydrogenase: putA.

## Reaction sequence 71 (genes listed for only part of it)
1. Uroporphyrinogen III <=> Precorrin 2. 2 S-Adenosyl-L-methionine + Uroporphyrinogen III <=> 2 S-Adenosyl-L-homocysteine + Precorrin 2 (R03194, EC 2.1.1.107). Catalysed by uroporphyrin-III C-methyltransferase: cobA (PBP221_24490), cobA (PBP221_38720), cobA (PBP221_43830); uroporphyrinogen III methyltransferase / synthase: hemDX.
2. Precorrin 2 <=> Sirohydrochlorin. Reaction R03947.
3. Sirohydrochlorin <=> Cobalt-sirohydrochlorin. Sirohydrochlorin + Cobalt ion <=> Cobalt-sirohydrochlorin + 2 H+ (R05807, EC 4.99.1.3). Catalysed by sirohydrochlorin cobaltochelatase: PBP221_24450.
4. Cobalt-sirohydrochlorin <=> Cobalt-factor III. Cobalt-sirohydrochlorin + S-Adenosyl-L-methionine <=> Cobalt-factor III + S-Adenosyl-L-homocysteine (R05808, EC 2.1.1.151). Catalysed by precorrin-2/cobalt-factor-2 C20-methyltransferase: PBP221_43930.
5. Cobalt-factor III <=> Cobalt-precorrin 4. S-Adenosyl-L-methionine + Cobalt-factor III + Reduced acceptor <=> S-Adenosyl-L-homocysteine + Cobalt-precorrin 4 + Acceptor (R11580, EC 2.1.1.272). Catalysed by cobalt-precorrin 5A hydrolase / cobalt-factor III methyltransferase / precorrin-3B C17-methyltransferase: cobJ (PBP221_43920).
6. Cobalt-precorrin 4 <=> Cobalt-precorrin 5A. Cobalt-precorrin 4 + S-Adenosyl-L-methionine <=> Cobalt-precorrin 5A + S-Adenosyl-L-homocysteine (R05810, EC 2.1.1.271). Catalysed by precorrin-4/cobalt-precorrin-4 C11-methyltransferase: cobM (PBP221_43990).
7. Cobalt-precorrin 5A <=> Cobalt-precorrin 5B. Cobalt-precorrin 5A + H2O <=> Cobalt-precorrin 5B + Acetaldehyde (R07772, EC 3.7.1.12). Catalysed by cobalt-precorrin 5A hydrolase: PBP221_43820; cobalt-precorrin 5A hydrolase / cobalt-factor III methyltransferase / precorrin-3B C17-methyltransferase: cobJ.
8. Cobalt-precorrin 5B <=> Cobalt-precorrin 6. Cobalt-precorrin 5B + S-Adenosyl-L-methionine <=> Cobalt-precorrin 6 + S-Adenosyl-L-homocysteine (R07773, EC 2.1.1.195). Catalysed by cobalt-precorrin-5B (C1)-methyltransferase: PBP221_43970.
9. Cobalt-precorrin 6 <=> Cobalt-dihydro-precorrin 6. Cobalt-precorrin 6 + NADH + H+ <=> Cobalt-dihydro-precorrin 6 + NAD+ (R05812, EC 1.3.1.106). Catalysed by precorrin-6A/cobalt-precorrin-6A reductase: PBP221_43980.
10. Cobalt-dihydro-precorrin 6 <=> Cobalt-precorrin 7. Cobalt-dihydro-precorrin 6 + S-Adenosyl-L-methionine <=> Cobalt-precorrin 7 + S-Adenosyl-L-homocysteine + CO2 (R07774, EC 2.1.1.196). Catalysed by precorrin-6B C5,15-methyltransferase / cobalt-precorrin-6B C5,C15-methyltransferase: cbiE (PBP221_43960).
11. Cobalt-precorrin 7 <=> Cobalt-precorrin 8. Cobalt-precorrin 7 + S-Adenosyl-L-methionine <=> Cobalt-precorrin 8 + S-Adenosyl-L-homocysteine (R07775, EC 2.1.1.289). Catalysed by precorrin-6B C5,15-methyltransferase / cobalt-precorrin-6B C5,C15-methyltransferase: cbiE.
12. Cobalt-precorrin 8 <=> Cobyrinate (R05814, EC 5.4.99.60). Catalysed by precorrin-8X/cobalt-precorrin-8 methylmutase: PBP221_43940.
13. Cobyrinate <=> Cob(II)yrinate a,c diamide. Cobyrinate + 2 L-Glutamine + 2 ATP + 2 H2O <=> Cob(II)yrinate a,c diamide + 2 L-Glutamate + 2 ADP + 2 Orthophosphate (R05815, EC 6.3.5.11). Catalysed by cobyrinic acid a,c-diamide synthase: PBP221_43800.

## Reaction sequence 72 (genes listed for only part of it)
1. D-Ribulose 1,5-bisphosphate <=> 2-Phosphoglycolate + 3-Phospho-D-glycerate. D-Ribulose 1,5-bisphosphate + Oxygen <=> 3-Phospho-D-glycerate + 2-Phosphoglycolate (R03140, EC 4.1.1.39). Catalysed by ribulose-bisphosphate carboxylase large chain: PBP221_72200; ribulose-bisphosphate carboxylase small chain: PBP221_72190.
2. 2-Phosphoglycolate <=> Glycolate. 2-Phosphoglycolate + H2O <=> Glycolate + Orthophosphate (R01334, EC 3.1.3.18). Catalysed by phosphoglycolate phosphatase: PBP221_08860, PBP221_28810.
3. Glycolate + Oxygen <=> Glyoxylate + Hydrogen peroxide (R00475, EC 1.1.3.15). Catalysed by glycolate dehydrogenase FAD-linked subunit: PBP221_26940, glcD (PBP221_66730); glycolate dehydrogenase FAD-binding subunit: glcE (PBP221_26950), glcE (PBP221_66720); glycolate dehydrogenase iron-sulfur subunit: glcF (PBP221_26960), glcF (PBP221_66710).
4. Hydrogen peroxide => Oxygen. 2 Hydrogen peroxide <=> Oxygen + 2 H2O (R00009, EC 1.11.1.6). Catalysed by catalase: PBP221_15400, PBP221_27020, PBP221_37100, katE (PBP221_39800), PBP221_44960, PBP221_55660, PBP221_69670.
5. From the product of step 3: Glyoxylate + L-Glutamate <=> 2-Oxoglutarate + Glycine. Glycine + 2-Oxoglutarate <=> Glyoxylate + L-Glutamate (R00372, EC 2.6.1.44). Catalysed by alanine-glyoxylate transaminase / serine-glyoxylate transaminase / serine-pyruvate transaminase: PBP221_34800.
Alternative to step 5: Glyoxylate <=> Glycine. L-Alanine + Glyoxylate <=> Pyruvate + Glycine (R00369, EC 2.6.1.44). Catalysed by alanine-glyoxylate transaminase / serine-glyoxylate transaminase / serine-pyruvate transaminase: PBP221_34800.
6. Glycine <=> L-Serine. Reaction R00945 (glyA, PBP221_43110), as in step 4 of reaction sequence 21.
7. L-Serine + Glyoxylate <=> Hydroxypyruvate + Glycine (R00588, EC 2.6.1.45). Catalysed by alanine-glyoxylate transaminase / serine-glyoxylate transaminase / serine-pyruvate transaminase: PBP221_34800.
8. Hydroxypyruvate <=> D-Glycerate. D-Glycerate + NAD+ <=> Hydroxypyruvate + NADH + H+ (R01388, EC 1.1.1.29, 1.1.1.81). Catalysed by glycerate dehydrogenase: PBP221_72840; glyoxylate/hydroxypyruvate/2-ketogluconate reductase: PBP221_08770, PBP221_14730; glyoxylate/hydroxypyruvate reductase: PBP221_02000, PBP221_74680. Alternatively: D-Glycerate + NADP+ <=> Hydroxypyruvate + NADPH + H+ (R01392, EC 1.1.1.79, 1.1.1.81). Catalysed by glyoxylate/hydroxypyruvate/2-ketogluconate reductase: PBP221_08770, PBP221_14730; glyoxylate/hydroxypyruvate reductase: PBP221_02000, PBP221_74680.
9. D-Glycerate <=> 3-Phospho-D-glycerate. Reaction R01514.
10. From the product of step 7: Glycine <=> Ammonia. Reaction R01221 (gcvP, lpdA, PBP221_46650, gcvT, gcvH), as in step 4 of reaction sequence 50.

## Reaction sequence 73 (genes listed for only part of it)
1. Uroporphyrinogen III <=> Precorrin 2. Reaction R03194 (cobA, hemDX), as in step 1 of reaction sequence 71.
2. Precorrin 2 <=> Precorrin 3A. S-Adenosyl-L-methionine + Precorrin 2 <=> S-Adenosyl-L-homocysteine + Precorrin 3A + H+ (R03948, EC 2.1.1.130). Catalysed by precorrin-2/cobalt-factor-2 C20-methyltransferase: PBP221_43930.
3. Precorrin 3A <=> Precorrin 3B. Precorrin 3A + Oxygen + NADH + H+ <=> Precorrin 3B + NAD+ + H2O (R05217, EC 1.14.13.83). Catalysed by precorrin-3B synthase: cobG (PBP221_43950).
4. Precorrin 3B <=> Precorrin 4. S-Adenosyl-L-methionine + Precorrin 3B <=> S-Adenosyl-L-homocysteine + Precorrin 4 (R05180, EC 2.1.1.131). Catalysed by cobalt-precorrin 5A hydrolase / cobalt-factor III methyltransferase / precorrin-3B C17-methyltransferase: cobJ.
5. Precorrin 4 <=> Precorrin 5. S-Adenosyl-L-methionine + Precorrin 4 <=> S-Adenosyl-L-homocysteine + Precorrin 5 (R05181, EC 2.1.1.133). Catalysed by precorrin-4/cobalt-precorrin-4 C11-methyltransferase: cobM.
6. Precorrin 5 <=> Precorrin 6X. Reaction R05219.
7. Precorrin 6X <=> Precorrin 6Y. Precorrin 6Y + NADP+ <=> Precorrin 6X + NADPH + H+ (R05150, EC 1.3.1.54). Catalysed by precorrin-6A/cobalt-precorrin-6A reductase: PBP221_43980.
8. Precorrin 6Y <=> Precorrin 8X. 2 S-Adenosyl-L-methionine + Precorrin 6Y <=> 2 S-Adenosyl-L-homocysteine + Precorrin 8X + CO2 (R05149, EC 2.1.1.132). Catalysed by precorrin-6B C5,15-methyltransferase / cobalt-precorrin-6B C5,C15-methyltransferase: cbiE.
9. Precorrin 8X <=> Hydrogenobyrinate (R05177, EC 5.4.99.61). Catalysed by precorrin-8X/cobalt-precorrin-8 methylmutase: PBP221_43940.
10. Hydrogenobyrinate <=> Hydrogenobyrinate a,c diamide. Hydrogenobyrinate + 2 L-Glutamine + 2 ATP + 2 H2O <=> Hydrogenobyrinate a,c diamide + 2 Orthophosphate + 2 L-Glutamate + 2 ADP (R05224, EC 6.3.5.9). Catalysed by cobyrinic acid a,c-diamide synthase: PBP221_43800.
11. Hydrogenobyrinate a,c diamide <=> Cob(II)yrinate a,c diamide. Hydrogenobyrinate a,c diamide + Cobalt ion + ATP + H2O <=> Cob(II)yrinate a,c diamide + Orthophosphate + ADP + H+ (R05227, EC 6.6.1.2). Catalysed by cobaltochelatase CobN: cobN (PBP221_43860).

## Reaction sequence 74
1. UDP-N-acetyl-alpha-D-glucosamine <=> UDP-3-O-(3-hydroxytetradecanoyl)-N-acetylglucosamine. (3R)-3-Hydroxytetradecanoyl-[acyl-carrier protein] + UDP-N-acetyl-alpha-D-glucosamine <=> Acyl-carrier protein + UDP-3-O-(3-hydroxytetradecanoyl)-N-acetylglucosamine (R04567, EC 2.3.1.129). Catalysed by UDP-N-acetylglucosamine acyltransferase: lpxA (PBP221_12790).
2. UDP-3-O-(3-hydroxytetradecanoyl)-N-acetylglucosamine <=> UDP-3-O-(3-hydroxytetradecanoyl)-D-glucosamine. UDP-3-O-(3-hydroxytetradecanoyl)-N-acetylglucosamine + H2O <=> UDP-3-O-(3-hydroxytetradecanoyl)-D-glucosamine + Acetate (R04587, EC 3.5.1.108). Catalysed by UDP-3-O-[3-hydroxymyristoyl] N-acetylglucosamine deacetylase: lpxC (PBP221_28480).

Name of this pathway: Metabolic pathways - Paraburkholderia sp. 22B1P
KEGG pathway pazz01100
